Isoquinoline alkaloid biosynthesis in Treponema succinifaciens (strain ATCC 33096 / DSM 2489 / 6091)
Subsystem of Path2Models BMID000000141565, a genome-scale metabolic model of Treponema succinifaciens (strain ATCC 33096 / DSM 2489 / 6091). It holds 2 reactions and 2 genes.
The model assigns no subsystems; reactions are grouped by the KEGG pathway of their KEGG reaction, so a group may be only a fragment of its pathway. Arrows are two-way because the pipeline did not curate directions.

1. L-tyrosine:2-oxoglutarate aminotransferase (MNXR32524_i), EC 2.6.1.1, 2.6.1.5, 2.6.1.57, 2.6.1.9
   2-oxoglutarate + L-tyrosine zwitterion <=> 3-(4-hydroxyphenyl)pyruvate + L-glutamate  (intracellular)
   Genes: TRESU_RS06930 [Tresu_1354] or hisC [Tresu_0419]

2. L-Tyrosine:oxygen oxidoreductase (deaminating) (MNXR14134_i), EC 1.4.3.2
   H(+) + H2O + dioxygen + L-tyrosine zwitterion <=> H(+) + NH4(+) + 3-(4-hydroxyphenyl)pyruvate + hydrogen peroxide  (intracellular)
   Genes: hisC [Tresu_0419] or TRESU_RS06930 [Tresu_1354]

Genes: TRESU_RS06930, hisC